Glycolysis / Gluconeogenesis in Escherichia coli (genome 562.33453)
Subsystem of BiGGr 562_33453, a genome-scale metabolic model of Escherichia coli (genome 562.33453). It holds 18 reactions and 31 genes.
The model file names no subsystems; reactions are grouped by the subsystem or pathway that their identifiers have in BiGG, VMH, KEGG or MetaCyc, so a group may be only a fragment of its pathway.

reaction | equation | compartment | EC | gene rule | PMID
Glucose-1-phosphatase | D-glucopyranose 1-phosphate(2-) + H2O → D-glucopyranose + phosphate | cytosol | 3.1.3.10 | JLAILGFM_01508 or JLAILGFM_04498 or JLAILGFM_00006 | -
hexokinase (D-glucose:ATP) | ATP(4-) + D-glucopyranose → ADP(3-) + D-glucopyranose 6-phosphate(2-) + hydron | cytosol | 2.7.1.1, 2.7.1.2 | JLAILGFM_01427 | -
pyruvate kinase | ADP(3-) + hydron + phosphonatoenolpyruvate → ATP(4-) + pyruvate | cytosol | 2.7.1.40 | JLAILGFM_02000 or JLAILGFM_02174 | -
glucose-1-phosphate adenylyltransferase | ATP(4-) + D-glucopyranose 1-phosphate(2-) + hydron → ADP alpha-D-glucoside(2-) + diphosphate(3-) | cytosol | 2.7.7.27 | JLAILGFM_00286 | -
phosphoenolpyruvate synthase | ATP(4-) + H2O + pyruvate → adenosine 5'-monophosphate(2-) + 2 hydron + phosphonatoenolpyruvate + phosphate | cytosol | 2.7.9.2 | JLAILGFM_02147 | -
glyceraldehyde-3-phosphate dehydrogenase | glyceraldehyde 3-phosphate(2-) + NAD(1-) + phosphate ⇌ 3-phosphonato-D-glyceroyl phosphate(4-) + hydron + NADH(2-) | cytosol | 1.2.1.12, 1.2.1.59 | JLAILGFM_02071 or JLAILGFM_02388 | -
phosphoglycerate kinase | 3-phosphonato-D-glycerate(3-) + ATP(4-) ⇌ 3-phosphonato-D-glyceroyl phosphate(4-) + ADP(3-) | cytosol | 2.7.2.3 | JLAILGFM_00867 | -
enolase | 2-phosphonato-D-glycerate(3-) ⇌ H2O + phosphonatoenolpyruvate | cytosol | 4.2.1.11 | JLAILGFM_01023 | -
phosphofructokinase | ATP(4-) + beta-D-fructofuranose 6-phosphate(2-) → ADP(3-) + beta-D-fructofuranose 1,6-bisphosphate(4-) + hydron | cytosol | 2.7.1.11 | JLAILGFM_04466 or JLAILGFM_02127 | -
fructose-bisphosphatase | beta-D-fructofuranose 1,6-bisphosphate(4-) + H2O → beta-D-fructofuranose 6-phosphate(2-) + phosphate | cytosol | 3.1.3.11 | JLAILGFM_04050 or JLAILGFM_04457 or JLAILGFM_00006 | -
glucose-6-phosphate isomerase | D-glucopyranose 6-phosphate(2-) ⇌ beta-D-fructofuranose 6-phosphate(2-) | cytosol | 5.3.1.9 | JLAILGFM_04341 | -
fructose 6-phosphate aldolase | beta-D-fructofuranose 6-phosphate(2-) ⇌ dihydroxyacetone + glyceraldehyde 3-phosphate(2-) | cytosol | 4.1.2 | JLAILGFM_03048 or JLAILGFM_04431 | -
fructose-bisphosphate aldolase | beta-D-fructofuranose 1,6-bisphosphate(4-) ⇌ glycerone phosphate(2-) + glyceraldehyde 3-phosphate(2-) | cytosol | 4.1.2.13 | JLAILGFM_00868 or JLAILGFM_01703 | -
triose-phosphate isomerase | glycerone phosphate(2-) ⇌ glyceraldehyde 3-phosphate(2-) | cytosol | 5.3.1.1 | JLAILGFM_04463 | -
pyruvate dehydrogenase | coenzyme A(4-) + NAD(1-) + pyruvate → acetyl-CoA(4-) + CO2 + NADH(2-) | cytosol | 1.2.1, 1.2.1.51, 1.2.4.1 | JLAILGFM_03742 and JLAILGFM_03741 and JLAILGFM_03743 | -
glucose-6-phosphate phosphatase | D-glucopyranose 6-phosphate(2-) + H2O → D-glucopyranose + phosphate | cytosol | 3.1.3.58, 3.1.3.9 | JLAILGFM_03051 or JLAILGFM_04581 or JLAILGFM_01508 | -
Glucose-1-phosphatase | D-glucopyranose 1-phosphate(2-) + H2O → D-glucopyranose + phosphate | periplasm | 3.1.3.10 | JLAILGFM_02890 or JLAILGFM_03450 | -
phosphoglycerate mutase | 2-phosphonato-D-glycerate(3-) ⇌ 3-phosphonato-D-glycerate(3-) | cytosol | 5.4.2.1, 5.4.2.11, 5.4.2.12 | JLAILGFM_03117 or JLAILGFM_00092 | -

Genes: JLAILGFM_04050, JLAILGFM_04457, JLAILGFM_00006, JLAILGFM_00286, JLAILGFM_02000, JLAILGFM_02174, JLAILGFM_01508, JLAILGFM_04498, JLAILGFM_01023, JLAILGFM_00868, JLAILGFM_01703, JLAILGFM_02147, JLAILGFM_04341, JLAILGFM_00867, JLAILGFM_03048, JLAILGFM_04431, JLAILGFM_02071, JLAILGFM_02388, JLAILGFM_01427, JLAILGFM_03742, JLAILGFM_03741, JLAILGFM_03743, JLAILGFM_03051, JLAILGFM_04581, JLAILGFM_02890, JLAILGFM_03450, JLAILGFM_04466, JLAILGFM_02127, JLAILGFM_03117, JLAILGFM_00092, JLAILGFM_04463